A KEGG organism pathway
Organism: Bradyrhizobium sp. BWC-3-1
Genes are placed on KEGG's reference pathway by orthology. The organism may not use every step.
Only part of this genome's gene assignments is listed here.

Reactions
- Nitrogen => Ammonia. 16 ATP + Nitrogen + 8 Reduced ferredoxin + 8 H+ + 16 H2O <=> 16 Orthophosphate + 16 ADP + 8 Oxidized ferredoxin + 2 Ammonia + Hydrogen (R05185, EC 1.18.6.1). Catalysed by nitrogenase molybdenum-iron protein alpha chain: nifD (RX329_38165); nitrogenase iron protein NifH: nifH (RX329_38055).
- Nitrate <=> Nitrite. Nitrite + Acceptor + H2O <=> Nitrate + Reduced acceptor (R00798, EC 1.7.99.-). Catalysed by nitrate reductase (cytochrome): napA (RX329_08215).
- Nitrate => Nitrite. 2 Ferrocytochrome + Nitrate <=> 2 Ferricytochrome + Nitrite + H2O (R03071, EC 1.9.6.1). Catalysed by nitrate reductase (cytochrome): napA.
- L-Glutamate <=> Ammonia. L-Glutamate + NADP+ + H2O <=> 2-Oxoglutarate + Ammonia + NADPH + H+ (R00248, EC 1.4.1.13). Catalysed by glutamate synthase (NADPH) large chain: gltB (RX329_05140).
- L-Glutamine => L-Glutamate. 2 L-Glutamate + NADP+ <=> L-Glutamine + 2-Oxoglutarate + NADPH + H+ (R00114, EC 1.4.1.13). Catalysed by glutamate synthase (NADPH) large chain: gltB.
- HCO3- + Cyanate => Carbamate. Cyanate + H+ + HCO3- <=> CO2 + Carbamate (R03546, EC 4.2.1.104). Catalysed by cyanate lyase: cynS (RX329_15735).

Name of this pathway: Nitrogen metabolism - Bradyrhizobium sp. BWC-3-1
KEGG pathway brah00910
Class: Metabolism > Energy metabolism
